One subsystem of SRR9220096.asm1 (Gibbons-Lab/2021_microbiome_course_data), a genome-scale metabolic model of an organism or community that the file does not name: 5 reactions and 9 genes.
The model file names no subsystems; reactions are grouped by the subsystem or pathway that their identifiers have in BiGG, VMH, KEGG or MetaCyc, so a group may be only a fragment of its pathway.

1. Aminoacetone:oxygen oxidoreductase(deaminating)(flavin-containing), EC 1.4.3.21, 1.4.3.4, 1.4.3.6
   Aminoacetone + H2O + O2 -> Hydrogen peroxide + Methylglyoxal + Ammonium  (cytosol)

2. Aldose reductase (methylglyoxal), EC 1.1.1.-
   H+ + Methylglyoxal + NADPH -> Acetol cytosol + NADP+  (cytosol)
   Genes: k141_0_19 or k141_46_1 or k141_50_34 or k141_70_7 or k141_70_8 or k141_73_9 or k141_74_23

3. D-Lactaldehyde:NAD+ 1-oxidoreductase, EC 1.1.1.78, 1.1.1.79
   H+ + Methylglyoxal + NADH -> D-Lactaldehyde + NAD+  (cytosol)
   Genes: k141_70_8 or k141_73_5

4. Lacaldehyde reductase (R-propane-1,2-diol forming), EC 1.1.1.77
   H+ + D-Lactaldehyde + NADH <-> (R)-Propane-1,2-diol + NAD+  (cytosol)
   Genes: k141_1_41 or k141_70_8

5. Methylglyoxal synthase, EC 4.2.3.3
   Dihydroxyacetone phosphate -> Methylglyoxal + Phosphate  (cytosol)
   Genes: none (spontaneous)

Genes: k141_0_19, k141_46_1, k141_50_34, k141_70_7, k141_70_8, k141_73_9, k141_74_23, k141_73_5, k141_1_41

Subsystem: Methylglyoxal Metabolism